One subsystem of The Consensus Genome-Scale Metabolic Model of Yeast (hongzhonglu/digital_cell_course), a genome-scale metabolic model of Saccharomyces cerevisiae S288C: 17 reactions and 18 genes.

- ethanol + hexanoyl-CoA <=> CoA + ethyl hexanoate in the mitochondrion. alcohol acyltransferase (hexanoyl-CoA) (EC 2.3.1.84), encoded by EHT1 [YBR177C] or EEB1 [YPL095C]. KEGG R00627. added for FA ester pathways (PR #190)
- ethanol + octanoyl-CoA <=> CoA + ethyl octanoate in the mitochondrion. alcohol acyltransferase (octanoyl-CoA) (EC 2.3.1.84), encoded by EHT1 [YBR177C] or EEB1 [YPL095C]. KEGG R00627. added for FA ester pathways (PR #190)
- ethanol + butanoyl-CoA <=> CoA + ethyl butanoate in the mitochondrion. alcohol acyltransferase (butyryl-CoA) (EC 2.3.1.84), encoded by EHT1 [YBR177C] or EEB1 [YPL095C]. KEGG R00627. added for FA ester pathways (PR #190)
- ethanol + decanoyl-CoA <=> CoA + ethyl decanoate in the mitochondrion. alcohol acyltransferase (decanoyl-CoA) (EC 2.3.1.84), encoded by EHT1 [YBR177C] or EEB1 [YPL095C]. KEGG R00627. added for FA ester pathways (PR #190)
- 2-oxobutanoate + H+ => CO2 + propanal in the cytoplasm. pyruvate decarboxylase (aldedyde-forming) (EC 4.1.1.1), encoded by PDC6 [YGR087C] or PDC1 [YLR044C] or PDC5 [YLR134W]. KEGG R00636. added for FA ester pathways (PR #190)
- H+ + NADH + propanal => NAD + propanol in the cytoplasm. aldehyde dehydrogenase (1-propanol, NAD) (EC 1.1.1.-, 1.1.1.1, 1.1.1.284), encoded by ADH5 [YBR145W] or SFA1 [YDL168W] or ADH1 [YOL086C]. KEGG R00754. added for FA ester pathways (PR #190)
- H2O + NAD + propanal <=> H+ + NADH + propionate in the cytoplasm. aldehyde dehydrogenase (EC 1.2.1.5), encoded by ALD2 [YMR170C] or ALD3 [YMR169C] or ALD4 [YOR374W]. added for FA ester pathways (PR #190)
- H+ + NADH + propanal => NAD + propanol in the mitochondrion. aldehyde dehydrogenase (1-propanol, NAD) (EC 1.1.1.1), encoded by ADH4 [YGL256W] or ADH3 [YMR083W]. added for FA ester pathways (PR #190)
- H+ + NADH + methional => NAD + methionol in the cytoplasm. aldehyde dehydrogenase (methionol, NAD) (EC 1.1.1.-, 1.1.1.1, 1.1.1.284), encoded by ADH5 [YBR145W] or SFA1 [YDL168W] or ADH1 [YOL086C]. KEGG R00754. added for FA ester pathways (PR #190)
- H+ + NADH + methional => NAD + methionol in the mitochondrion. aldehyde dehydrogenase (methionol, NAD) (EC 1.1.1.1), encoded by ADH4 [YGL256W] or ADH3 [YMR083W]. added for FA ester pathways (PR #190)
- 3-(4-hydroxyphenyl)pyruvate + H+ => CO2 + (4-hydroxyphenyl)acetaldehyde in the cytoplasm. pyruvate decarboxylase (hydroxy-phenyl) (EC 4.1.1.1), encoded by PDC6 [YGR087C] or PDC1 [YLR044C] or PDC5 [YLR134W]. added for FA ester pathways (PR #190)
- H+ + NADH + (4-hydroxyphenyl)acetaldehyde => NAD + tyrosol in the cytoplasm. aldehyde dehydrogenase (tyrosol, NAD) (EC 1.1.1.-, 1.1.1.1, 1.1.1.284), encoded by ADH5 [YBR145W] or SFA1 [YDL168W] or ADH1 [YOL086C]. added for FA ester pathways (PR #190)
- H+ + NADH + (4-hydroxyphenyl)acetaldehyde => NAD + tyrosol in the mitochondrion. aldehyde dehydrogenase (tyrosol, NAD) (EC 1.1.1.1), encoded by ADH4 [YGL256W] or ADH3 [YMR083W]. added for FA ester pathways (PR #190)
- ATP + CoA + propionate <=> AMP + diphosphate + propionyl-CoA in the peroxisome. short-chain-fatty-acid-CoA ligase (propionate) (EC 6.2.1.3), encoded by FAA1 [YOR317W] or FAA2 [YER015W] or FAA3 [YIL009W] or FAA4 [YMR246W]. added for FA ester pathways (PR #190)
- ethanol + propionyl-CoA <=> CoA + ethyl propionate in the mitochondrion. alcohol acyltransferase (propionyl-CoA) (EC 2.3.1.84), encoded by EHT1 [YBR177C] or EEB1 [YPL095C]. added for FA ester pathways (PR #190)
- H2O + isobutyraldehyde + NAD <=> 2 H+ + NADH + isobutyrate in the cytoplasm. isobutyraldehyde dehydrogenase, c (EC 1.2.1.3), encoded by ALD4 [YOR374W] or ALD6 [YPL061W]. KEGG R00538. Volatile esters and polyphosphate curation (PR #337)
- 2-methylbutanal + H2O + NAD <=> 2 H+ + NADH + 2-methylbutyrate in the cytoplasm. 2-methylbutanal dehydrogenase, c (EC 1.2.1.3), encoded by ALD4 [YOR374W] or ALD6 [YPL061W]. KEGG R00538. Volatile esters and polyphosphate curation (PR #337)

Subsystem: Fatty acid ester pathway